One subsystem of iCHO2441 (HamedRst/GEM-engine), a genome-scale metabolic model of an organism or community that the file does not name: 3 reactions and 4 genes.
The model file names no subsystems; reactions are grouped by the subsystem or pathway that their identifiers have in BiGG, VMH, KEGG or MetaCyc, so a group may be only a fragment of its pathway.

- H2O + FAD -> 2 H+ + AMP(2-) + FMN in the cytosol. FAD diphosphatase (EC 3.6.1.18, 3.6.1.9), encoded by 100750518.
- H2O + FMN -> phosphate + Riboflavin in the cytosol. acid phosphatase (FMN) (EC 3.1.3.102, 3.1.3.2), encoded by 100773599 or 100763644.
- H2O + 4 H+ + GTP -> Formamidopyrimidine nucleoside triphosphate in the cytosol. GTP 7,8-8,9-dihydrolase, encoded by 100750667.

Subsystem: Riboflavin metabolism